One subsystem of 1717.498 (emmamglass/PATHGENN), a genome-scale metabolic model of Corynebacterium diphtheriae: 14 reactions and 16 genes.
The model file names no subsystems; reactions are grouped by the subsystem or pathway that their identifiers have in BiGG, VMH, KEGG or MetaCyc, so a group may be only a fragment of its pathway.
Gene identifiers with a prefix, such as mfol:DXT68_14260, appear to be sequence matches in KEGG and can belong to other species.

1. D-Glucoside glucohydrolase, EC 3.2.1.21
   D-Glucoside + H2O <=> D-Glucose + ROH  (cytosol)
   Genes: mfol:DXT68_14260

2. Cellobiose Glucohydrolase, EC 3.2.1.21
   CELB + H2O <=> 2 beta-D-Glucose  (cytosol)
   Genes: mfol:DXT68_14260

3. ATP:alpha-maltose 1-phosphotransferase, EC 2.7.1.175
   Maltose + ATP <=> 4-O-alpha-D-glucopyranosyl-1-O-phosphonato-alpha-D-glucopyranose + ADP + H+  (cytosol)
   Genes: ica:Intca_2401

4. maltose glucohydrolase, EC 3.2.1.20
   H2O + Maltose <=> 2 ALPHA-D-GLUCOSE  (cytosol)
   Genes: cdh:CDB402_0441 or dco:SAMEA4475696_1400

5. R06088, EC 3.2.1.20, 3.2.1.26, 3.2.1.48
   H2O + Sucrose <=> FRUCTOSE + ALPHA-D-GLUCOSE  (cytosol)
   Genes: cdh:CDB402_0441 or dco:SAMEA4475696_1400 or cdb:CDBH8_0958

6. Adenosine Diphosphate Glucose Pyrophosphorylase, EC 2.7.7.27
   ATP + Glucose-1-phosphate => ADPglucose + PPi  (cytosol)
   Genes: cdi:DIP0992

7. 1,4-alpha-D-Glucan:orthophosphate alpha-D-glucosyltransferase, EC 2.4.1.1
   Amylose + Glucose-1-phosphate <=> Starch + Phosphate  (cytosol)
   Genes: cdr:CDHC03_1465 or cdd:CDCE8392_1622 or mick:B1A86_00005805 or cdb:CDBH8_0854

8. R06212, EC 2.7.1.69
   Sucrose + Protein N-pros-phosphohistidine <=> 6-Phosphosucrose + Protein histidine  (cytosol)
   Genes: lhi:JP39_08685

9. Beta-Fructofuranosidase, EC 3.2.1.26
   H2O + 6-Phosphosucrose <=> D-glucose-6-phosphate + D-Fructose  (cytosol)
   Genes: cdb:CDBH8_0958

10. UDP glucuronic epimerase, EC 5.1.3.6
   UDPglucuronate <=> UDPgalacturonate  (cytosol)
   Genes: deo:CAY53_10930

11. beta-D-Glucose 1-phosphate 1,6-phosphomutase, EC 5.4.2.6
   beta-D-Glucose 1-phosphate <=> beta-D-Glucose 6-phosphate  (cytosol)
   Genes: lrs:PX52LOC_02318

12. Maltose alpha-D-glucosylmutase, EC 5.4.99.16
   Maltose <=> TRHL  (cytosol)
   Genes: cdp:CD241_0470

13. R06228, EC 3.1.3.12
   Trehalose 6-phosphate + H2O <=> TRHL + Phosphate  (cytosol)
   Genes: cdr:CDHC03_1829

14. Udpglucose:D-Glucose-6-Phosphate 1-Alpha-D-Glucosyltransferase, Nucleus, EC 2.4.1.15
   UDP-glucose + 6-O-phosphonato-alpha-D-glucopyranose <=> UDP + Trehalose 6-phosphate  (cytosol)
   Genes: cdp:CD241_1859

Genes: mfol:DXT68_14260, cdr:CDHC03_1829, ica:Intca_2401, cdh:CDB402_0441, dco:SAMEA4475696_1400, cdb:CDBH8_0958, cdi:DIP0992, cdr:CDHC03_1465, cdd:CDCE8392_1622, mick:B1A86_00005805, cdb:CDBH8_0854, lhi:JP39_08685, deo:CAY53_10930, lrs:PX52LOC_02318, cdp:CD241_0470, cdp:CD241_1859

Subsystem: Starch and sucrose metabolism